ROS detoxification in Escherichia coli KTE99
Subsystem of AGORA2 Escherichia coli KTE99, a genome-scale metabolic model of Escherichia coli KTE99, version 2.01. It holds 3 reactions and 8 genes.

reaction | equation | compartment | EC | gene rule | PMID
Superoxide Dismutase | 2 proton + 2 superoxide → Hydrogen peroxide + O2 | cytosol | 1.15.1.1 | WI3_RS03060 or (WI3_RS15280 or WP_000007283.1) or WI3_RS15325 or WP_001298528.1 | -
hydrogen peroxide reductase (thioredoxin) | Hydrogen peroxide + Reduced thioredoxin → 2 Water + Oxidized thioredoxin | cytosol | 1.11.1.7 | WI3_RS03785 | -
Hydrogen-Peroxide:Hydrogen-Peroxide Oxidoreductase Ec:1.11.1.6 | 2 Hydrogen peroxide → 2 Water + O2 | cytosol | 1.11.1.6 | (WI3_RS02870 or WI3_RS14920) or (WI3_RS02870 or WI3_RS14920) | -